One subsystem of Eubacterium hallii DSM 3353 (danielan49378-dotcom/spatial-dfba-microbiome), a genome-scale metabolic model of Anaerobutyricum hallii DSM 3353: 6 reactions and 3 genes.
The model file names no subsystems; reactions are grouped by the subsystem or pathway that their identifiers have in BiGG, VMH, KEGG or MetaCyc, so a group may be only a fragment of its pathway.

reaction | equation | compartment | EC | gene rule | PMID
Acetoacetyl-CoA reductase reversible | Acetoacetyl-CoA + H+ + NADPH => (S)-3-hydroxybutanoyl-CoA(4-) + NADP+ | cytosol | - | 411469.3.peg.62 | -
(S)-3-Hydroxybutanoyl-coa[c] 3-epimerase | (S)-3-hydroxybutanoyl-CoA(4-) <=> (R)-3-hydroxybutanoyl-CoA(4-) | cytosol | - | - | -
Acyl-CoA dehydrogenase (butanoyl-CoA) | Crotonoyl-CoA(4-) + H+ + NADH => Butanoyl-CoA + NAD+ | cytosol | - | 411469.3.peg.1733 or 411469.3.peg.63 | -
Conversion of crotonoyl-CoA to butyryl-CoA by Bcd-Etf complex | Crotonoyl-CoA(4-) + Oxidized-Ferredoxin + 2 H+ + 2 NADH <=> Butanoyl-CoA + Reduced-Ferredoxin + 2 NAD+ | cytosol | - | - | -
Butyryl-CoA:acetate CoA-transferase | Acetate + Butanoyl-CoA => Acetyl-CoA + Butyrate | cytosol | - | - | -
Ferredoxin:NAD oxidoreductase, generating a proton motive force | Reduced-Ferredoxin [cytosol] + NAD+ [cytosol] <=> Oxidized-Ferredoxin [cytosol] + H+ [extracellular] + NADH [cytosol] | several | - | - | -

Subsystem: Butanoate metabolism